Ubiquinone and other terpenoid-quinone biosynthesis in Halobacterium salinarum (strain ATCC 700922 / JCM 11081 / NRC-1)
Subsystem of Path2Models BMID000000140254, a genome-scale metabolic model of Halobacterium salinarum (strain ATCC 700922 / JCM 11081 / NRC-1). It holds 13 reactions and 11 genes.
The model assigns no subsystems; reactions are grouped by the KEGG pathway of their KEGG reaction, so a group may be only a fragment of its pathway. Arrows are two-way because the pipeline did not curate directions.

reaction | equation | compartment | EC | gene rule | PMID
MNXR32993_i: 4-(2-carboxyphenyl)-4-oxobutanoyl-CoA dehydratase (cyclizing) | H2O + 1,4-dihydroxy-2-naphthoyl-CoA(4-) <=> H(+) + 4-(2'-carboxyphenyl)-4-oxobutyryl-CoA | intracellular | 4.1.3.36 | VNG_RS04205 [VNG1079G] | -
MNXR33936_i: O-Succinylbenzoate:CoA ligase (AMP-forming) | diphosphate(3-) + AMP + 4-(2'-carboxyphenyl)-4-oxobutyryl-CoA <=> CoA + 2-succinatobenzoate + ATP | intracellular | 6.2.1.26 | VNG_RS04185 [VNG1073G] | -
MNXR3070_i: chorismate hydroxymutase | chorismate(2-) <=> isochorismate(2-) | intracellular | 5.4.4.2, 5.4.99.6 | VNG_RS04215 [VNG1083G] | -
MNXR57284_i: 2-succinyl-5-enolpyruvyl-6-hydroxy-3-cyclohexene-1-carboxylate synthase | H(+) + 2-oxoglutarate + isochorismate(2-) <=> CO(2) + 2-succinyl-5-enolpyruvyl-6-hydroxy-3-cyclohexene-1-carboxylate | intracellular | 2.2.1.9 | menD [VNG1081G] | -
MNXR59899_i: all-trans-polyprenyl diphosphate:1,4-dihydroxy-2-naphthoate polyprenyltransferase | 1,4-dihydroxy-2-naphthoate + all-trans-Octaprenyl diphosphate <=> diphosphate(3-) + CO(2) + 2-Demethylmenaquinone | intracellular | 2.5.1.74 | VNG_RS04195 [VNG1075G] | -
MNXR59755_i: S-adenosyl-L-methione:demethylmenaquinone methyltransferase | H(+) + S-adenosyl-L-homocysteine + Menaquinone <=> S-adenosyl-L-methionine + 2-Demethylmenaquinone | intracellular | 2.1.1.163 | VNG_RS08330 [VNG2147G] | -
MNXR60302_i: R06859 | H(+) + Phylloquinone + S-adenosyl-L-homocysteine <=> S-adenosyl-L-methionine + demethylphylloquinone | intracellular | 2.1.1.163 | VNG_RS08330 [VNG2147G] | -
MNXR60301_i: R06858 | 1,4-dihydroxy-2-naphthoate + Phytyl diphosphate <=> diphosphate(3-) + CO(2) + demethylphylloquinone | intracellular | 2.5.1.- | VNG_RS04195 [VNG1075G] | -
MNXR59756_i: Polyisopentenylpyrolinate:4-hydroxybenzoate nonaprenyltransferase | H(+) + diphosphate(3-) + 4-Hydroxy-3-polyprenylbenzoate <=> 4-hydroxybenzoate + all-trans-Polyprenyl diphosphate | intracellular | 2.5.1.-, 2.5.1.39 | VNG_RS02410 [VNG0610G] | -
MNXR55621_i: all-trans-octaprenyl-diphosphate:4-hydroxybenzoate 3-octaprenyltransferase | 4-hydroxybenzoate + all-trans-Octaprenyl diphosphate <=> diphosphate(3-) + 4-hydroxy-3-octaprenylbenzoate | intracellular | 2.5.1.-, 2.5.1.39 | VNG_RS02410 [VNG0610G] | -
MNXR60917_i: R08774 | S-adenosyl-L-homocysteine + 2-Polyprenyl-3-methyl-6-methoxy-1,4-benzoquinone <=> S-adenosyl-L-methionine + 2-Polyprenyl-6-methoxy-1,4-benzoquinone | intracellular | 2.1.1.201 | VNG_RS08330 [VNG2147G] | -
MNXR56039_i: methyltransferase | H(+) + S-adenosyl-L-homocysteine + 2-Octaprenyl-3-methyl-6-methoxy-1,4-benzoquinone <=> S-adenosyl-L-methionine + 6-methoxy-2-octaprenyl-1,4-benzoquinone | intracellular | 2.1.1.163, 2.1.1.201 | VNG_RS08330 [VNG2147G] | -
MNXR32524_i: L-tyrosine:2-oxoglutarate aminotransferase | 2-oxoglutarate + L-tyrosine zwitterion <=> 3-(4-hydroxyphenyl)pyruvate + L-glutamate | intracellular | 2.6.1.1, 2.6.1.5, 2.6.1.57, 2.6.1.9 | VNG_RS01960 [VNG0502G] or VNG_RS02490 [VNG0629G] or hisC [VNG1033G] or cobD [VNG1582G] | -